# De Novo Triacylglycerol Biosynthesis TG(19:0/a-25:0/14:0) (SMP0108995, PW110038)

Organism: Bos taurus
Category: Metabolic

## Summary
A triglyceride (TG, triacylglycerol, TAG, or triacylglyceride) is an ester derived from glycerol and three fatty acids. Triglycerides are the main constituents of body fat in humans and other animals, as well as vegetable fat. They are also present in the blood to enable the bidirectional transference of adipose fat and blood glucose from the liver, and are a major component of human skin oils (Wikipedia). De novo biosynthesis of triglycerides is also known as the phosphatidic acid pathway, and it is mainly associated with the liver and adipose tissue. All membrane-localized enzymes are coloured dark green in the image. First, dihydroxyacetone phosphate (or glycerone phosphate) from glycolysis is used by the cytosolic enzyme glycerol-3-phosphate dehydrogenase [NAD(+)] to synthesize sn-glycerol 3-phosphate. Second, the mitochondrial outer membrane enzyme glycerol-3-phosphate acyltransferase esterifies an acyl-group to the sn-1 position of sn-glycerol 3-phosphate to form 1-acyl-sn-glycerol 3-phosphate (lysophosphatidic acid or LPA). The next three steps are localized to the endoplasmic reticulum membrane. The enzyme 1-acyl-sn-glycerol-3-phosphate acyltransferase converts LPA into phosphatidic acid (1,2-diacyl-sn-glycerol 3-phosphate) by esterifying an acyl-group to the sn-2 position of the glycerol backbone. Next, magnesium-dependent phosphatidate phosphatase catalyzes the conversion of phosphatidic acid into diacylglycerol. Last, the enzyme diacylglycerol O-acyltransferase synthesizes triacylglycerol from diacylglycerol and a fatty acyl-CoA.

## Reactions
1. NADH + Dihydroxyacetone phosphate + Hydrogen Ion => NAD + Glycerol 3-phosphate; catalysed by Glycerol-3-phosphate dehydrogenase [NAD(+)], cytoplasmic (GPD1)
2. Nonadecanoyl-CoA + Glycerol 3-phosphate => Coenzyme A + LPA(19:0/0:0); catalysed by Dihydroxyacetone phosphate acyltransferase (GNPAT)
3. Transport: LPA(19:0/0:0) [Mitochondrial Outer Membrane] => LPA(19:0/0:0) [Endoplasmic Reticulum Membrane]
4. Anteisopentacosanoyl-CoA + LPA(19:0/0:0) => Coenzyme A + PA(19:0/a-25:0); catalysed by 1-acyl-sn-glycerol-3-phosphate acyltransferase alpha (AGPAT1)
5. Water + PA(19:0/a-25:0) => DG(19:0/a-25:0/0:0) + Phosphate; catalysed by Lipin 1 (LPIN1)
6. DG(19:0/a-25:0/0:0) + Tetradecanoyl-CoA => Coenzyme A + TG(19:0/a-25:0/14:0); catalysed by Diacylglycerol O-acyltransferase 1 (DGAT1)

## Linked pathways
Glycolysis via Dihydroxyacetone phosphate

## Proteins
Glycerol-3-phosphate dehydrogenase [NAD(+)], cytoplasmic (GPD1, Q5EA88); Dihydroxyacetone phosphate acyltransferase (GNPAT, A4IF87); Lipin 1 (LPIN1, E1BPE8); Diacylglycerol O-acyltransferase 1 (DGAT1, Q8MK44); 1-acyl-sn-glycerol-3-phosphate acyltransferase alpha (AGPAT1, Q95JH2)

## Metabolites
Anteisopentacosanoyl-CoA; Coenzyme A; DG(19:0/a-25:0/0:0); Dihydroxyacetone phosphate; Glycerol 3-phosphate; Hydrogen Ion; LPA(19:0/0:0); NAD; NADH; Nonadecanoyl-CoA; PA(19:0/a-25:0); Phosphate; TG(19:0/a-25:0/14:0); Tetradecanoyl-CoA; Water